Phenylalanine, tyrosine and tryptophan biosynthesis in Helicobacter pylori (strain SJM180)
Subsystem of Path2Models BMID000000141166, a genome-scale metabolic model of Helicobacter pylori (strain SJM180). It holds 27 reactions and 32 genes.
The model assigns no subsystems; reactions are grouped by the KEGG pathway of their KEGG reaction, so a group may be only a fragment of its pathway. Arrows are two-way because the pipeline did not curate directions.

1. L-serine hydro-lyase [adding 1-C-(indol-3-yl)glycerol 3-phosphate; L-tryptophan and glyceraldehyde-3-phosphate-forming] (MNXR5139_i), EC 4.2.1.20
   H2O + D-glyceraldehyde 3-phosphate + L-tryptophan zwitterion ⇌ L-serine + (1S,2R)-1-C-(indol-3-yl)glycerol 3-phosphate(2-)  (intracellular)
   Genes: HPSJM_06405 or HPSJM_06410 or MetaCyc_GH29_1271_MONOMER or MetaCyc_GH29_1272_MONOMER

2. (1S,2R)-1-C-(indol-3-yl)glycerol 3-phosphate D-glyceraldehyde-3-phosphate-lyase (MNXR5141_i), EC 4.1.2.8, 4.2.1.20
   indole + D-glyceraldehyde 3-phosphate ⇌ (1S,2R)-1-C-(indol-3-yl)glycerol 3-phosphate(2-)  (intracellular)
   Genes: HPSJM_06405 or MetaCyc_GH29_1271_MONOMER or MetaCyc_GH29_1272_MONOMER

3. 1-(2-Carboxyphenylamino)-1-deoxy-D-ribulose-5-phosphate carboxy-lyase(cyclizing) (MNXR3091_i), EC 4.1.1.48
   H(+) + 1-(2-carboxylatophenylamino)-1-deoxy-D-ribulose 5-phosphate(3-) ⇌ CO(2) + H2O + (1S,2R)-1-C-(indol-3-yl)glycerol 3-phosphate(2-)  (intracellular)
   Genes: HPSJM_01495 or HPSJM_06415 or MetaCyc_GH29_1273_MONOMER

4. Prephenate:NAD+ oxidoreductase(decarboxylating) (MNXR4402_i), EC 1.3.1.12, 1.3.1.43, 1.3.1.52
   prephenate + NAD(+) ⇌ NADH(2-) + CO(2) + 3-(4-hydroxyphenyl)pyruvate  (intracellular)
   Genes: HPSJM_07090 or MetaCyc_GH29_1404_MONOMER

5. L-tyrosine:2-oxoglutarate aminotransferase (MNXR32524_i), EC 2.6.1.1, 2.6.1.5, 2.6.1.57, 2.6.1.9
   2-oxoglutarate + L-tyrosine zwitterion ⇌ 3-(4-hydroxyphenyl)pyruvate + L-glutamate  (intracellular)
   Genes: HPSJM_03415

6. Prephenate:NADP+ oxidoreductase(decarboxylating) (MNXR4403_i), EC 1.3.1.13, 1.3.1.43
   CO(2) + 3-(4-hydroxyphenyl)pyruvate + NADPH ⇌ NADP(+) + prephenate  (intracellular)
   Genes: HPSJM_07090

7. Shikimate:NADP+ 3-oxidoreductase (MNXR55917_i), EC 1.1.1.25, 1.1.1.282
   H(+) + NADPH + 3-Dehydroshikimate ⇌ NADP(+) + shikimate  (intracellular)
   Genes: HPSJM_06245 or MetaCyc_GH29_1239_MONOMER

8. ATP:shikimate 3-phosphotransferase (MNXR4842_i), EC 2.7.1.71
   H(+) + 3-phosphoshikimate + ADP ⇌ ATP + shikimate  (intracellular)
   Genes: HPSJM_00855 or MetaCyc_GH29_165_MONOMER

9. Shikimate:pyrroloquinoline-quinone 3-oxidoreductase (MNXR59365_i), EC 1.1.5.8, 1.1.99.25
   3-Dehydroshikimate + pyrroloquinoline quinol(3-) ⇌ pyrroloquinoline quinone + shikimate  (intracellular)
   Genes: HPSJM_06245

10. shikimate:NAD+ 3-oxidoreductase (MNXR56274_i), EC 1.1.1.-, 1.1.1.25, 1.1.1.282
   H(+) + NADH(2-) + 3-Dehydroshikimate ⇌ shikimate + NAD(+)  (intracellular)
   Genes: HPSJM_06245

11. L-phenylalanine:NAD+ oxidoreductase (deaminating) (MNXR7121_i), EC 1.4.1.20, 1.4.1.9
   H2O + NAD(+) + L-phenylalanine ⇌ H(+) + NADH(2-) + NH4(+) + keto-phenylpyruvate  (intracellular)
   Genes: HPSJM_03415

12. chorismate pyruvate-lyase (amino-accepting; anthranilate-forming) (MNXR729_i), EC 4.1.3.27
   H(+) + anthranilate + H2O + pyruvate ⇌ NH4(+) + chorismate(2-)  (intracellular)
   Genes: HPSJM_06425 or HPSJM_06430

13. 5-O-(1-Carboxyvinyl)-3-phosphoshikimate phosphate-lyase (chorismate-forming) (MNXR1160_i), EC 4.2.3.5
   chorismate(2-) + phosphate ⇌ 5-O-(1-carboxylatovinyl)-3-phosphonatoshikimate  (intracellular)
   Genes: HPSJM_03375 or MetaCyc_GH29_667_MONOMER

14. Phosphoenolpyruvate:3-phosphoshikimate 5-O-(1-carboxyvinyl)-transferase (MNXR4464_i), EC 2.5.1.19
   3-phosphoshikimate + phosphoenolpyruvate ⇌ 5-O-(1-carboxylatovinyl)-3-phosphonatoshikimate + phosphate  (intracellular)
   Genes: HPSJM_05180 or MetaCyc_GH29_1021_MONOMER

15. Chorismate pyruvate-lyase (amino-accepting) (MNXR32743_i), EC 4.1.3.27
   H(+) + anthranilate + pyruvate + L-glutamate ⇌ chorismate(2-) + L-glutamine zwitterion  (intracellular)
   Genes: HPSJM_06425 or HPSJM_06430 or MetaCyc_GH29_1275_MONOMER or MetaCyc_GH29_1276_MONOMER

16. Chorismate pyruvatemutase (MNXR1159_i), EC 5.4.99.5
   chorismate(2-) ⇌ prephenate  (intracellular)
   Genes: HPSJM_01570

17. L-Phenylalanine:oxygen oxidoreductase (deaminating) (MNXR10200_i), EC 1.4.3.2
   H2O + dioxygen + L-phenylalanine ⇌ NH4(+) + keto-phenylpyruvate + hydrogen peroxide  (intracellular)
   Genes: HPSJM_03415

18. L-Tyrosine:oxygen oxidoreductase (deaminating) (MNXR14134_i), EC 1.4.3.2
   H(+) + H2O + dioxygen + L-tyrosine zwitterion ⇌ H(+) + NH4(+) + 3-(4-hydroxyphenyl)pyruvate + hydrogen peroxide  (intracellular)
   Genes: HPSJM_03415

19. L-tyrosine:pyruvate aminotransferase (MNXR18726_i), EC 2.6.1.58
   pyruvate + L-tyrosine zwitterion ⇌ 3-(4-hydroxyphenyl)pyruvate + L-alanine zwitterion  (intracellular)
   Genes: HPSJM_03415

20. L-phenylalanine:pyruvate aminotransferase (MNXR8072_i), EC 2.6.1.58
   pyruvate + L-phenylalanine ⇌ keto-phenylpyruvate + L-alanine zwitterion  (intracellular)
   Genes: HPSJM_03415

21. L-Phenylalanine:2-oxoglutarate aminotransferase (MNXR32168_i), EC 2.6.1.1, 2.6.1.24, 2.6.1.42, 2.6.1.5, 2.6.1.57, 2.6.1.58, 2.6.1.60, 2.6.1.7, 2.6.1.9
   2-oxoglutarate + L-phenylalanine ⇌ keto-phenylpyruvate + L-glutamate  (intracellular)
   Genes: HPSJM_03415 or MetaCyc_GH29_675_MONOMER

22. L-serine hydro-lyase (adding indole; L-tryptophan-forming) (MNXR5140_i), EC 4.2.1.122, 4.2.1.20
   H2O + L-tryptophan zwitterion ⇌ indole + L-serine  (intracellular)
   Genes: HPSJM_06410 or HPSJM_06405 or MetaCyc_GH29_1271_MONOMER or MetaCyc_GH29_1272_MONOMER

23. Phosphoenolpyruvate:D-erythrose-4-phosphate C-(1-carboxyvinyl)transferase (phosphate hydrolysing, 2-carboxy-2-oxoethyl-forming) (MNXR1486_i), EC 2.5.1.54, 4.1.2.15
   H2O + D-erythrose 4-phosphate(2-) + phosphoenolpyruvate ⇌ 7-phospho-2-dehydro-3-deoxy-D-arabino-heptonate + phosphate  (intracellular)
   Genes: HPSJM_00730 or MetaCyc_GH29_140_MONOMER

24. 2-Dehydro-3-deoxy-D-arabino-heptonate 7-phosphate phosphate-lyase (cyclyzing) (MNXR1594_i), EC 4.2.3.4, 4.6.1.3
   (-)-3-dehydroquinate + phosphate ⇌ 7-phospho-2-dehydro-3-deoxy-D-arabino-heptonate  (intracellular)
   Genes: HPSJM_01530 or MetaCyc_GH29_299_MONOMER

25. N-(5-Phospho-D-ribosyl)anthranilate:pyrophosphate phosphoribosyl-transferase (MNXR55047_i), EC 2.4.2.18
   anthranilate + 5-phosphoribosyl diphosphate ⇌ diphosphate(3-) + N-(5-phosphonato-beta-D-ribosyl)anthranilate  (intracellular)
   Genes: HPSJM_06420 or MetaCyc_GH29_1274_MONOMER

26. N-(5-Phospho-beta-D-ribosyl)anthranilate ketol-isomerase (MNXR4422_i), EC 5.3.1.24
   N-(5-phosphonato-beta-D-ribosyl)anthranilate ⇌ 1-(2-carboxylatophenylamino)-1-deoxy-D-ribulose 5-phosphate(3-)  (intracellular)
   Genes: HPSJM_06415 or MetaCyc_GH29_1273_MONOMER

27. 3-Dehydroquinate hydro-lyase (MNXR55233_i), EC 4.2.1.10
   H2O + 3-Dehydroshikimate ⇌ (-)-3-dehydroquinate  (intracellular)
   Genes: HPSJM_02165 or MetaCyc_GH29_428_MONOMER

Genes: HPSJM_06405, HPSJM_06410, MetaCyc_GH29_1271_MONOMER, MetaCyc_GH29_1272_MONOMER, HPSJM_03415, MetaCyc_GH29_675_MONOMER, HPSJM_00730, MetaCyc_GH29_140_MONOMER, HPSJM_03375, MetaCyc_GH29_667_MONOMER, HPSJM_01495, HPSJM_06415, MetaCyc_GH29_1273_MONOMER, HPSJM_06420, MetaCyc_GH29_1274_MONOMER, HPSJM_06425, HPSJM_06430, MetaCyc_GH29_1275_MONOMER, MetaCyc_GH29_1276_MONOMER, HPSJM_01570, HPSJM_07090, MetaCyc_GH29_1404_MONOMER, HPSJM_05180, MetaCyc_GH29_1021_MONOMER, HPSJM_00855, MetaCyc_GH29_165_MONOMER, HPSJM_06245, MetaCyc_GH29_1239_MONOMER, HPSJM_02165, MetaCyc_GH29_428_MONOMER, HPSJM_01530, MetaCyc_GH29_299_MONOMER